SRR9220050.asm1 (Gibbons-Lab/2021_microbiome_course_data): Glyoxylate Metabolism
Organism: an organism or community that the file does not name
6 reactions and 12 genes.
The model file names no subsystems; reactions are grouped by the subsystem or pathway that their identifiers have in BiGG, VMH, KEGG or MetaCyc, so a group may be only a fragment of its pathway.

1. 4HGLSD, EC 1.2.1.88
   L 4 Hydroxyglutamate semialdehyde + H2O + NAD+ <=> L erythro 4 Hydroxyglutamate + 2 H+ + NADH  (cytosol)
   Genes: k141_234_121

2. Dehydroglycine Hydratase (DHGLYH)
   Dehydroglycine + H2O + H+ => Glyoxylate + Ammonium  (cytosol)
   Genes: none (spontaneous)

3. Glyoxalate carboligase (GLXCL), EC 4.1.1.47
   2 Glyoxylate + H+ => 2-Hydroxy-3-oxopropanoate + CO2  (cytosol)
   Genes: k141_151_3 or k141_275_7

4. Glycolate dehydrogenase (NAD) (GLYCLTDx), EC 1.1.1.26, 1.1.1.29, 1.1.1.79
   Glyoxylate + H+ + NADH => Glycolate + NAD+  (cytosol)
   Genes: k141_22_17 or k141_234_112 or k141_293_62 or k141_85_27 or (k141_49_45 and k141_49_46) or (k141_49_45 and k141_49_46 and k141_49_47)

5. Glycolate dehydrogenase (NADP) (GLYCLTDy), EC 1.1.1.79
   Glyoxylate + H+ + NADPH => Glycolate + NADP+  (cytosol)
   Genes: k141_22_17 or k141_234_112

6. Glycerate kinase (GLYCK), EC 2.7.1.31
   ATP + (R)-Glycerate => 3-Phospho-D-glycerate + ADP + H+  (cytosol)
   Genes: k141_275_1 or k141_85_26